Biosynthesis of vancomycin group antibiotics in Brucella melitensis biotype 1 (strain 16M / ATCC 23456 / NCTC 10094)
Subsystem of Path2Models BMID000000140428, a genome-scale metabolic model of Brucella melitensis biotype 1 (strain 16M / ATCC 23456 / NCTC 10094). It holds 1 reaction and 2 genes.
The model assigns no subsystems; reactions are grouped by the KEGG pathway of their KEGG reaction, so a group may be only a fragment of its pathway. Arrows are two-way because the pipeline did not curate directions.

1. dTDPglucose 4,6-hydro-lyase, EC 4.2.1.46
   H2O + dTDP-4-dehydro-6-deoxy-alpha-D-glucose <=> dTDP-alpha-D-glucose  (intracellular)
   Genes: BME_RS12340 or BME_RS13775

Genes: BME_RS12340, BME_RS13775